Cardiolipin Biosynthesis CL(16:0/22:5(4Z,7Z,10Z,13Z,16Z)/22:5(7Z,10Z,13Z,16Z,19Z)/18:1(9Z)) (SMP0077586, PW078602)

Organism: Bos taurus
Category: Metabolic

Summary:
Cardiolipin (CL) is an important component of the inner mitochondrial membrane where it constitutes about 20% of the total lipid composition. It is essential for the optimal function of numerous enzymes that are involved in mitochondrial energy metabolism. (Wikipedia) Cardiolipin biosynthesis occurs mainly in the mitochondria, but there also exists an alternative synthesis route for CDP-diacylglycerol that takes place in the endoplasmic reticulum. This second route may supplement this pathway. All membrane-localized enzymes are coloured dark green in the image. First, dihydroxyacetone phosphate (or glycerone phosphate) from glycolysis is used by the cytosolic enzyme glycerol-3-phosphate dehydrogenase [NAD(+)] to synthesize sn-glycerol 3-phosphate. Second, the mitochondrial outer membrane enzyme glycerol-3-phosphate acyltransferase esterifies an acyl-group to the sn-1 position of sn-glycerol 3-phosphate to form 1-acyl-sn-glycerol 3-phosphate (lysophosphatidic acid or LPA). Third, the enzyme 1-acyl-sn-glycerol-3-phosphate acyltransferase converts LPA into phosphatidic acid (PA or 1,2-diacyl-sn-glycerol 3-phosphate) by esterifying an acyl-group to the sn-2 position of the glycerol backbone. PA is then transferred to the inner mitochondrial membrane to continue cardiolipin synthesis. Fourth, magnesium-dependent phosphatidate cytidylyltransferase catalyzes the conversion of PA into CDP-diacylglycerol. Fifth, CDP-diacylglycerol--glycerol-3-phosphate 3-phosphatidyltransferase synthesizes phosphatidylglycerophosphate (PGP). Sixth, phosphatidylglycerophosphatase and protein-tyrosine phosphatase dephosphorylates PGP to form phosphatidylglycerol (PG). Last, cardiolipin synthase catalyzes the synthesis of cardiolipin by transferring a phosphatidyl group from a second CDP-diacylglycerol to PG. It requires a divalent metal cation cofactor.

Reactions and transport:
1. NADH + Dihydroxyacetone phosphate + Hydrogen Ion => NAD + Glycerol 3-phosphate; catalysed by Glycerol-3-phosphate dehydrogenase [NAD(+)], cytoplasmic (GPD1)
2. Palmityl-CoA + Glycerol 3-phosphate => Coenzyme A + LPA(16:0/0:0); catalysed by Dihydroxyacetone phosphate acyltransferase (GNPAT)
3. Osbondoyl-CoA + LPA(16:0/0:0) => Coenzyme A + PA(16:0/22:5(4Z,7Z,10Z,13Z,16Z)); catalysed by 1-acyl-sn-glycerol-3-phosphate acyltransferase delta (AGPAT4)
4. Transport: PA(16:0/22:5(4Z,7Z,10Z,13Z,16Z)) [Mitochondrial Outer Membrane] => PA(16:0/22:5(4Z,7Z,10Z,13Z,16Z)) [Mitochondrial Inner Membrane]
5. PA(16:0/22:5(4Z,7Z,10Z,13Z,16Z)) + Cytidine triphosphate => CDP-DG(16:0/22:5(4Z,7Z,10Z,13Z,16Z)) + Pyrophosphate; catalysed by Phosphatidate cytidylyltransferase 2 (CDS2); EC 2.7.7.41
6. CDP-DG(16:0/22:5(4Z,7Z,10Z,13Z,16Z)) + Glycerol 3-phosphate => Cytidine monophosphate + PGP(16:0/22:5(4Z,7Z,10Z,13Z,16Z)); catalysed by CDP-diacylglycerol--glycerol-3-phosphate 3-phosphatidyltransferase, mitochondrial (PGS1); EC 2.7.8.5
7. Water + PGP(16:0/22:5(4Z,7Z,10Z,13Z,16Z)) => PG(16:0/22:5(4Z,7Z,10Z,13Z,16Z)) + Phosphate; catalysed by Protein tyrosine phosphatase, mitochondrial 1 (PTPMT1)
8. CDP-DG(22:5(7Z,10Z,13Z,16Z,19Z)/18:1(9Z)) + PG(16:0/22:5(4Z,7Z,10Z,13Z,16Z)) => CL(16:0/22:5(4Z,7Z,10Z,13Z,16Z)/22:5(7Z,10Z,13Z,16Z,19Z)/18:1(9Z)) + Cytidine monophosphate; catalysed by CRLS1 protein (CRLS1)

Linked pathways:
Glycolysis via Dihydroxyacetone phosphate

Proteins:
Glycerol-3-phosphate dehydrogenase [NAD(+)], cytoplasmic (GPD1, Q5EA88); Phosphatidate cytidylyltransferase 2 (CDS2, A0JNC1); Dihydroxyacetone phosphate acyltransferase (GNPAT, A4IF87); CDP-diacylglycerol--glycerol-3-phosphate 3-phosphatidyltransferase, mitochondrial (PGS1, Q2KJ28); CRLS1 protein (CRLS1, A5PJS7); Protein tyrosine phosphatase, mitochondrial 1 (PTPMT1, Q2NKZ7); 1-acyl-sn-glycerol-3-phosphate acyltransferase delta (AGPAT4, Q5E9R2)

Metabolites:
CDP-DG(16:0/22:5(4Z,7Z,10Z,13Z,16Z)); CDP-DG(22:5(7Z,10Z,13Z,16Z,19Z)/18:1(9Z)); CL(16:0/22:5(4Z,7Z,10Z,13Z,16Z)/22:5(7Z,10Z,13Z,16Z,19Z)/18:1(9Z)); Coenzyme A; Cytidine monophosphate; Cytidine triphosphate; Dihydroxyacetone phosphate; Glycerol 3-phosphate; Hydrogen Ion; LPA(16:0/0:0); NAD; NADH; Osbondoyl-CoA; PA(16:0/22:5(4Z,7Z,10Z,13Z,16Z)); PG(16:0/22:5(4Z,7Z,10Z,13Z,16Z)); PGP(16:0/22:5(4Z,7Z,10Z,13Z,16Z)); Palmityl-CoA; Phosphate; Pyrophosphate; Water